84521.17 (emmamglass/ProbioticsAndWomensHealth): Fatty Acid Degradation
Organism: Dolosicoccus paucivorans
8 reactions and 7 genes.
The model file names no subsystems; reactions are grouped by the subsystem or pathway that their identifiers have in BiGG, VMH, KEGG or MetaCyc, so a group may be only a fragment of its pathway.
The model names genes by KEGG entries, such as boz:DBV39_08730. These are probably homologs, not this organism's own genes.

- Butyryl-CoA + FAD <=> Crotonyl-CoA + FADH2 in the cytosol. Butanoyl-CoA:oxygen 2-oxidoreductase (EC 1.3.3.6, 1.3.8.1, 1.3.99.-), encoded by boz:DBV39_08730.
- H2O + Crotonyl-CoA <=> (S)-3-Hydroxybutyryl-CoA in the cytosol. Probable Enoyl-Coa Hydratase/Isomerase (EC 4.2.1.-, 4.2.1.17, 4.2.1.55), encoded by dex:HWD60_13890.
- (2E)-Dodecenoyl-CoA + FADH2 => Lauroyl-CoA + FAD in the cytosol. Lauroyl-CoA:(acceptor) 2,3-oxidoreductase (EC 1.3.3.6, 1.3.99.-, 1.3.99.13), encoded by boz:DBV39_08730.
- (2E)-Octenoyl-CoA + FADH2 => Octanoyl-CoA + FAD in the cytosol. Octanoyl-CoA:oxygen 2-oxidoreductase (EC 1.3.3.6, 1.3.99.-, 1.3.99.13), encoded by boz:DBV39_08730.
- (2E)-Decenoyl-CoA + FADH2 => Decanoyl-CoA + FAD in the cytosol. Decanoyl-CoA:(acceptor) 2,3-oxidoreductase (EC 1.3.3.6, 1.3.99.-, 1.3.99.13), encoded by boz:DBV39_08730.
- 1-Alcohol + NAD <=> NADH + H+ + RCHO in the cytosol. primary_alcohol:NAD+ oxidoreductase (EC 1.1.1.1, 1.1.1.71), encoded by abae:CL176_05815 or bti:BTG_02115.
- RCHO + H2O + NAD <=> Fatty acid + NADH + 2 H+ in the cytosol. Aldehyde:NAD+ oxidoreductase (EC 1.2.1.3, 1.2.1.5), encoded by phar:NCTC13077_00186 or too:C7K38_09665.
- 2 Acetyl-CoA <=> CoA + Acetoacetyl-CoA in the cytosol. Acetyl-Coa C-Acyltransferase, Putative / 3-Ketoacyl-Coa Thiolase, Putative (EC 2.3.1.9), encoded by sds:SDEG_1700.